One subsystem of AGORA2 Bacillus amyloliquefaciens XH7, a genome-scale metabolic model of Bacillus amyloliquefaciens XH7, version 2.01: 6 reactions and 5 genes.

- H+ + Oxaloacetate → CO2 + Pyruvate in the cytosol. Oxaloacetate Decarboxylase (EC 1.1.1.38, 1.1.1.40, 4.1.1.-, 4.1.1.3), encoded by BAXH7_RS11650.
- ATP + H+ + Propionate → Propinol adenylate + Diphosphate in the cytosol. Propanoate:CoA ligase (AMP-forming) irreversible, encoded by BAXH7_RS14050.
- Propinol adenylate + CoA ⇌ AMP + H+ + Propanoyl-CoA in the cytosol. Propinol Adenylate:Coa Ligase (AMP-Forming) Ec:6.2.1.17 Ec:6.2.1.1, encoded by BAXH7_RS14050.
- ATP + D-glycerate → 3-Phospho-D-glycerate + ADP + H+ in the cytosol. ATP:(R)-Glycerate 3-Phosphotransferase Ec:2.7.1.31, encoded by BAXH7_RS06875 or BAXH7_RS00070.
- Isocitrate + NADP+ ⇌ oxalatosuccinate(3-) + H+ + NADPH in the cytosol. Isocitrate:NADP+ Oxidoreductase (Decarboxylating) Ec:1.1.1.42, encoded by BAXH7_RS13785.
- oxalatosuccinate(3-) + H+ → 2-Oxoglutarate + CO2 in the cytosol. Oxalosuccinate:NADP+ Oxidoreductase (Decarboxylating) Ec:1.1.1.42, encoded by BAXH7_RS13785.

Subsystem: Unassigned